Path2Models BMID000000140560: D-Alanine metabolism
Organism: Geobacillus thermoleovorans CCB_US3_UF5
3 reactions and 6 genes.
The model assigns no subsystems; reactions are grouped by the KEGG pathway of their KEGG reaction, so a group may be only a fragment of its pathway. Arrows are two-way because the pipeline did not curate directions.

1. D-alanine:D-alanine ligase (ADP-forming) (MNXR614_i), EC 6.3.2.4
   H(+) + D-alanyl-D-alanine + ADP + phosphate <=> 2 D-alanine zwitterion + ATP  (intracellular)
   Genes: GTCCBUS3UF5_2410 or MetaCyc_GJY8_268_MONOMER

2. D-Alanine:2-oxoglutarate aminotransferase (MNXR629_i), EC 2.6.1.21
   pyruvate + D-glutamate <=> D-alanine zwitterion + 2-oxoglutarate  (intracellular)
   Genes: GTCCBUS3UF5_7460 or MetaCyc_GJY8_809_MONOMER

3. alanine racemase (MNXR626_i), EC 5.1.1.1
   D-alanine zwitterion <=> L-alanine zwitterion  (intracellular)
   Genes: GTCCBUS3UF5_2480 or MetaCyc_GJY8_275_MONOMER

Genes: GTCCBUS3UF5_2410, MetaCyc_GJY8_268_MONOMER, GTCCBUS3UF5_7460, MetaCyc_GJY8_809_MONOMER, GTCCBUS3UF5_2480, MetaCyc_GJY8_275_MONOMER